A KEGG organism pathway
Organism: Chlamydia psittaci RD1 (Prokaryotes > Bacteria > Chlamydiota > Chlamydia)
Genes are placed on KEGG's reference pathway by orthology. The organism may not use every step.

[Reaction sequence 1 (genes listed for only part of it)]
1. sn-Glycerol 3-phosphate => 1-Acyl-sn-glycerol 3-phosphate. sn-Glycerol 3-phosphate + Acyl-CoA <=> 1-Acyl-sn-glycerol 3-phosphate + CoA (R00851, EC 2.3.1.15). Catalysed by glycerol-3-phosphate O-acyltransferase: Cpsi_7961.
2. 1-Acyl-sn-glycerol 3-phosphate => Phosphatidate. Phosphatidate + CoA <=> 1-Acyl-sn-glycerol 3-phosphate + Acyl-CoA (R02241, EC 2.3.1.51). Catalysed by 1-acyl-sn-glycerol-3-phosphate acyltransferase: Cpsi_1861, Cpsi_8291.
3. Phosphatidate => 1,2-Diacyl-sn-glycerol. Reaction R02239. No gene is listed for this step.
4. 1,2-Diacyl-sn-glycerol => Triacylglycerol. Reaction R02251. No gene is listed for this step.

[Further reactions]
* Acyl-[acyl-carrier protein] => Acyl phosphate. Acyl-[acyl-carrier protein] + Orthophosphate <=> Acyl phosphate + Acyl-carrier protein (R12240, EC 2.3.1.274). Catalysed by phosphate acyltransferase: Cpsi_7921.

[Compounds on the reference map, across all species]
UDP-glucose; Acyl-CoA; sn-Glycerol 3-phosphate; D-Glucose 1-phosphate; Glycerone phosphate; Glycerol; Fatty acid; Acyl-[acyl-carrier protein]; Glycerone; 3-Phospho-D-glycerate; D-Glycerate; Phosphatidate; Triacylglycerol; D-Glyceraldehyde; 2-Phospho-D-glycerate; 1,2-Diacyl-sn-glycerol; 1-Acyl-sn-glycerol 3-phosphate; 3-Hydroxypropanal; 1-Acylglycerol; Acyl phosphate; Propane-1,3-diol; 1,2-Diacyl-3-beta-D-galactosyl-sn-glycerol; 3-D-Glucosyl-1,2-diacylglycerol; 2-Acyl-3-O-(beta-D-galactosyl)-sn-glycerol; 1,2-Diacyl-3-[3-(alpha-D-N-acetylneuraminyl)-beta-D-galactosyl]-sn-glycerol; 3-beta-D-Galactosyl-sn-glycerol; Digalactosyl-diacylglycerol; Acyl1-monogalactosyl-diacylglycerol; Diglucosyldiacylglycerol; Glycerophosphoglycoglycerolipid; Lipoteichoic acid; 1,2-Diacyl-3-alpha-D-glucosyl-sn-glycerol; alpha-Kojibiosyldiacylglycerol; UDP-6-sulfoquinovose; Sulfoquinovosyldiacylglycerol; Glycerophosphoglycoglycerolipid; Lipoteichoic acid; 1,2-Diacyl-3-O-[beta-D-galactosyl-(1->6)-beta-D-galactosyl]-sn-glycerol

The pathway described above: Glycerolipid metabolism - Chlamydia psittaci RD1
KEGG pathway chr00561
Class: Metabolism > Lipid metabolism

[Related pathways]
* Glycolysis / Gluconeogenesis; Glycerophospholipid metabolism
